One subsystem of AGORA2 Streptococcus agalactiae ILRI005, a genome-scale metabolic model of Streptococcus agalactiae ILRI005, version 2.01: 12 reactions and 13 genes.

- 5-amino-1-(5-phospho-D-ribosyl)imidazole-4-carboxylate + proton => 5-amino-1-(5-phospho-D-ribosyl)imidazole + Carbon dioxide in the cytosol. 5aizc decarboxylase (EC 4.1.1.21), encoded by (unknown gene and MSA_RS00380) or MSA_RS00380. MetaNetX MNXR81638.
- 5-Hydroxyisourate + Water <=> 5-Hydroxy-2-oxo-4-ureido-2,5-dihydro-1H-imidazole-5-carboxylate + proton in the cytosol. 5-Hydroxyisourate amidohydrolase, encoded by MSA_RS05665 or WP_016480779.1.
- N-Formimidoylglycine <=> 4-Imidazolone + Water + proton in the cytosol. N-Formiminoglycine hydroxylase, encoded by WP_016481120.1 or MSA_RS08420.
- Water + IMP => Inosine + hydrogenphosphate in the cytosol. 5-Nucleotidase (IMP) (EC 3.1.3.5, 3.1.3.99), encoded by MSA_RS07050. Rhea 27721; KEGG R01126; MetaNetX MNXR102030.
- Inosine + hydrogenphosphate <=> Hypoxanthine + alpha-D-Ribose 1-phosphate in the cytosol. Purine-Nucleoside Phosphorylase (Inosine) (EC 2.4.2.1, 2.4.2.15), encoded by (MSA_RS06345 or MSA_RS06335) or (deoD or WP_000173387.1). Rhea 27649; KEGG R01863; MetaNetX MNXR103347.
- Deoxyinosine + hydrogenphosphate <=> 2-Deoxy-D-ribose 1-phosphate + Hypoxanthine in the cytosol. Purine-Nucleoside Phosphorylase (Deoxyinosine) (EC 2.4.2.1, 2.4.2.4), encoded by (MSA_RS06335 or MSA_RS06345) or (deoD or WP_000173387.1). Rhea 27753; KEGG R02748; MetaNetX MNXR103348.
- 2-deoxyadenosine + hydrogenphosphate <=> 2-Deoxy-D-ribose 1-phosphate + Adenine in the cytosol. Purine-Nucleoside Phosphorylase (Deoxyadenosine) (EC 2.4.2.1), encoded by (MSA_RS06335 or MSA_RS06345) or (WP_000173387.1 or deoD). Rhea 27745; KEGG R02557; MetaNetX MNXR103344.
- Deoxyguanosine + hydrogenphosphate <=> 2-Deoxy-D-ribose 1-phosphate + Guanine in the cytosol. Purine-Nucleoside Phosphorylase (Deoxyguanosine) (EC 2.4.2.1, 2.4.2.4), encoded by (MSA_RS06335 or MSA_RS06345) or (WP_000173387.1 or deoD). Rhea 27741; KEGG R01969; MetaNetX MNXR103346.
- Guanosine + hydrogenphosphate <=> Guanine + alpha-D-Ribose 1-phosphate in the cytosol. Purine-Nucleoside Phosphorylase (Guanosine) (EC 2.4.2.1, 2.4.2.15), encoded by (MSA_RS06345 or MSA_RS06335) or (deoD or WP_000173387.1). Rhea 13236; KEGG R02147; MetaNetX MNXR103345.
- Nebularine + hydrogenphosphate <=> Purine + alpha-D-Ribose 1-phosphate in the cytosol. Purine nucleoside:orthophosphate ribosyltransferase, encoded by deoD or WP_000173387.1.
- Water + Xanthine <=> 5-Ureido-4-imidazole carboxylate + proton in the cytosol. Xanthine hydrolysis, encoded by WP_016481120.1 or MSA_RS08420.
- 5-Phospho-alpha-D-ribose 1-diphosphate + Xanthine => Diphosphate + Xanthosine 5-phosphate in the cytosol. xanthine phosphoribosyltransferase (EC 2.4.2.22, 2.4.2.8), encoded by MSA_RS00065 or (WP_016480797.1 or MSA_RS05850). KEGG R02142; MetaNetX MNXR105243.

Genes: MSA_RS00380, MSA_RS05665, WP_016480779.1, WP_016481120.1, MSA_RS08420, MSA_RS07050, deoD, WP_000173387.1, MSA_RS06335, MSA_RS06345, MSA_RS00065, WP_016480797.1, MSA_RS05850

Subsystem: Purine catabolism